Biotin metabolism - Helicobacter pylori Lithuania75
KEGG pathway hph00780
Organism: Helicobacter pylori Lithuania75 (Prokaryotes > Bacteria > Campylobacterota > Helicobacter)
Genes are placed on KEGG's reference pathway by orthology. The organism may not use every step.
Class: Metabolism > Metabolism of cofactors and vitamins

Biotin (vitamin H or vitamin B7) is the essential cofactor of biotin-dependent carboxylases, such as pyruvate carboxylase and acetyl-CoA carboxylase. Mammals cannot synthesize biotin, while in bacteria, fungi, and plants it is synthesized from pimelate thioester through different pathways. In E. coli and many organisms, pimelate thioester is derived from malonyl-ACP. The pathway starts with the methylation to malonyl-ACP methyl ester, followed by the fatty acid chain elongation cycle to form pimeloyl-ACP methyl ester, which is then demethylated to form pimeloyl-ACP. Pimeloyl-ACP is converted to biotin through the final four steps in the biotin bicyclic ring assembly, which are conserved among biotin-producing organisms. In B. subtilis, biotin is derived from pimeloyl-ACP formed by oxidative cleavage of long-chain acyl-ACPs. Some bacteria synthesize biotin from pimeloyl-CoA derived from pimelate. Biotin is covalently attached to biotin-dependent carboxylase by biotin protein ligase, also known as holocarboxylase synthase in mammals, to form an active holocarboxylase. After degradation of the biotinylated carboxylase into biocytin, it is further degraded by biotinidase to release free biotin, which is recycled in holocarboxylase synthesis. Biotin is catabolized by beta-oxidation of the valeric acid side chain or oxidation of sulfur in the heterocyclic ring.

Biotin biosynthesis, pimeloyl-ACP/CoA => biotin (module M00123, complete in this genome):
Step 1: Pimeloyl-[acyl-carrier protein] => 8-Amino-7-oxononanoate. Pimeloyl-[acyl-carrier protein] + L-Alanine <=> 8-Amino-7-oxononanoate + Acyl-carrier protein + CO2 (R10124, EC 2.3.1.47). Catalysed by 8-amino-7-oxononanoate synthase: HPLT_02975.
Step 2: New starting compound: Pimeloyl-CoA => 8-Amino-7-oxononanoate. Pimeloyl-CoA + L-Alanine <=> 8-Amino-7-oxononanoate + CoA + CO2 (R03210, EC 2.3.1.47). Catalysed by 8-amino-7-oxononanoate synthase: HPLT_02975.
Step 3: 8-Amino-7-oxononanoate => 7,8-Diaminononanoate. S-Adenosyl-L-methionine + 8-Amino-7-oxononanoate <=> S-Adenosyl-4-methylthio-2-oxobutanoate + 7,8-Diaminononanoate (R03231, EC 2.6.1.62). Catalysed by adenosylmethionine---8-amino-7-oxononanoate aminotransferase: HPLT_04960.
Step 4: 7,8-Diaminononanoate => Dethiobiotin. ATP + 7,8-Diaminononanoate + CO2 <=> ADP + Orthophosphate + Dethiobiotin (R03182, EC 6.3.3.3). Catalysed by dethiobiotin synthetase: HPLT_00145.
Step 5: Dethiobiotin => Biotin. Dethiobiotin + Sulfur donor + 2 S-Adenosyl-L-methionine + 2 e- + 2 H+ <=> Biotin + 2 L-Methionine + 2 5'-Deoxyadenosine (R01078, EC 2.8.1.6). Catalysed by biotin synthase: HPLT_06945.

Pimeloyl-ACP biosynthesis, BioC-BioH pathway, malonyl-ACP => pimeloyl-ACP (module M00572, partly present):
Step 1: Malonyl-[acyl-carrier protein] => Malonyl-[acp] methyl ester. S-Adenosyl-L-methionine + Malonyl-[acyl-carrier protein] <=> S-Adenosyl-L-homocysteine + Malonyl-[acp] methyl ester (R09543, EC 2.1.1.197). Catalysed by malonyl-CoA O-methyltransferase: HPLT_06295.
Step 2: Malonyl-[acp] methyl ester => 3-Ketoglutaryl-[acp] methyl ester. Malonyl-[acp] methyl ester + Malonyl-[acyl-carrier protein] <=> 3-Ketoglutaryl-[acp] methyl ester + CO2 + Acyl-carrier protein (R10115, EC 2.3.1.179). Catalysed by 3-oxoacyl-[acyl-carrier-protein] synthase II: HPLT_02770.
Step 3: 3-Ketoglutaryl-[acp] methyl ester => 3-Hydroxyglutaryl-[acp] methyl ester. 3-Ketoglutaryl-[acp] methyl ester + NADPH + H+ <=> 3-Hydroxyglutaryl-[acp] methyl ester + NADP+ (R10116, EC 1.1.1.100). Catalysed by 3-oxoacyl-[acyl-carrier protein] reductase: fabG (HPLT_02785).
Step 4: 3-Hydroxyglutaryl-[acp] methyl ester => Enoylglutaryl-[acp] methyl ester. 3-Hydroxyglutaryl-[acp] methyl ester <=> Enoylglutaryl-[acp] methyl ester + H2O (R10117, EC 4.2.1.59). Catalysed by 3-hydroxyacyl-[acyl-carrier-protein] dehydratase: fabZ (HPLT_06900).
Step 5: Enoylglutaryl-[acp] methyl ester => Glutaryl-[acp] methyl ester. Enoylglutaryl-[acp] methyl ester + NADPH + H+ <=> Glutaryl-[acp] methyl ester + NADP+ (R10118, EC 1.3.1.10). Catalysed by enoyl-[acyl-carrier protein] reductase I: HPLT_01020.
Step 6: Glutaryl-[acp] methyl ester => 3-Ketopimeloyl-[acp] methyl ester. Glutaryl-[acp] methyl ester + Malonyl-[acyl-carrier protein] <=> 3-Ketopimeloyl-[acp] methyl ester + CO2 + Acyl-carrier protein (R10119, EC 2.3.1.179). Catalysed by 3-oxoacyl-[acyl-carrier-protein] synthase II: HPLT_02770.
Step 7: 3-Ketopimeloyl-[acp] methyl ester => 3-Hydroxypimeloyl-[acp] methyl ester. 3-Ketopimeloyl-[acp] methyl ester + NADPH + H+ <=> 3-Hydroxypimeloyl-[acp] methyl ester + NADP+ (R10120, EC 1.1.1.100). Catalysed by 3-oxoacyl-[acyl-carrier protein] reductase: fabG.
Step 8: 3-Hydroxypimeloyl-[acp] methyl ester => Enoylpimeloyl-[acp] methyl ester. 3-Hydroxypimeloyl-[acp] methyl ester <=> Enoylpimeloyl-[acp] methyl ester + H2O (R10121, EC 4.2.1.59). Catalysed by 3-hydroxyacyl-[acyl-carrier-protein] dehydratase: fabZ.
Step 9: Enoylpimeloyl-[acp] methyl ester => Pimeloyl-[acyl-carrier protein] methyl ester. Enoylpimeloyl-[acp] methyl ester + NADPH + H+ <=> Pimeloyl-[acyl-carrier protein] methyl ester + NADP+ (R10122, EC 1.3.1.10). Catalysed by enoyl-[acyl-carrier protein] reductase I: HPLT_01020.
Step 10: Pimeloyl-[acyl-carrier protein] methyl ester => Pimeloyl-[acyl-carrier protein]. Reaction R09725. No gene is listed for this step.

Further reactions:
8-Amino-7-(carboxyamino)nonanoate => Dethiobiotin. 8-Amino-7-(carboxyamino)nonanoate + ATP <=> Dethiobiotin + ADP + Orthophosphate (R12934, EC 6.3.3.3). Catalysed by dethiobiotin synthetase: HPLT_00145.
Biotin => Biotinyl-5'-AMP. ATP + Biotin <=> Diphosphate + Biotinyl-5'-AMP (R01074, EC 6.3.4.15). Catalysed by BirA family transcriptional regulator, biotin operon repressor / biotin---[acetyl-CoA-carboxylase] ligase: HPLT_05675.
Biotinyl-5'-AMP => Holo-[carboxylase]. Biotinyl-5'-AMP + Apo-[carboxylase] <=> AMP + Holo-[carboxylase] (R05145, EC 6.3.4.15). Catalysed by BirA family transcriptional regulator, biotin operon repressor / biotin---[acetyl-CoA-carboxylase] ligase: HPLT_05675.

Compounds on the reference map, across all species:
L-Lysine; Urea; Biotin; Acyl-[acyl-carrier protein]; 7,8-Diaminononanoate; Pimeloyl-CoA; 8-Amino-7-oxononanoate; Malonyl-[acyl-carrier protein]; Biotinyl-CoA; Dethiobiotin; Pimelate; Biocytin; Biotinyl-5'-AMP; Holo-[carboxylase]; Malonyl-[acp] methyl ester; Pimeloyl-[acyl-carrier protein]; Pimeloyl-[acyl-carrier protein] methyl ester; 3-Ketoglutaryl-[acp] methyl ester; 3-Hydroxyglutaryl-[acp] methyl ester; Enoylglutaryl-[acp] methyl ester; Glutaryl-[acp] methyl ester; 3-Ketopimeloyl-[acp] methyl ester; 3-Hydroxypimeloyl-[acp] methyl ester; Enoylpimeloyl-[acp] methyl ester; Bisnorbiotin; Tetranorbiotin; Biotin sulfoxide; Biotin sulfone

Modules complete in this genome:
Biotin biosynthesis, pimeloyl-ACP/CoA => biotin (M00123)
